One subsystem of 638 (emmaatlls/git_repository_emma), a genome-scale metabolic model of an organism or community that the file does not name: 3 reactions and 4 genes.
The model file names no subsystems; reactions are grouped by the subsystem or pathway that their identifiers have in BiGG, VMH, KEGG or MetaCyc, so a group may be only a fragment of its pathway.

reaction | equation | compartment | EC | gene rule | PMID
Alcohol dehydrogenase  glycerol  NADP | D-Glyceraldehyde + H+ + NADPH <=> Glycerol + NADP+ | cytosol | 1.1.1.2, 1.1.1.21, 1.1.1.372, 1.1.1.72 | PIEJJB_01220 or PIEJJB_01862 | -
Dihydroxyacetone kinase | ATP + Dihydroxyacetone => ADP + Dihydroxyacetone phosphate + H+ | cytosol | 2.7.1.29 | PIEJJB_01495 | -
D-Glyceraldehyde dehydrogenase | D-Glyceraldehyde + H2O + NAD+ => (R)-Glycerate + 2 H+ + NADH | cytosol | 1.2.1.3 | PIEJJB_03508 | -

Genes: PIEJJB_01220, PIEJJB_01862, PIEJJB_01495, PIEJJB_03508

Subsystem: Glycerolipid metabolism